Path2Models BMID000000141833: One carbon pool by folate
Organism: Porphyromonas gingivalis (strain ATCC 33277 / DSM 20709 / JCM 12257)
28 reactions and 19 genes.
The model assigns no subsystems; reactions are grouped by the KEGG pathway of their KEGG reaction, so a group may be only a fragment of its pathway. Arrows are two-way because the pipeline did not curate directions.

- (6R)-5,10-methylenetetrahydrofolate + dUMP <=> dTMP + dihydrofolate(2-) in the intracellular. 5,10-Methylenetetrahydrofolate:dUMP C-methyltransferase (EC 2.1.1.45), encoded by PGN_RS09785 or MetaCyc_GC9J_2122_MONOMER.
- H(+) + NADH(2-) + dihydrofolate(2-) <=> (6S)-5,6,7,8-tetrahydrofolate + NAD(+) in the intracellular. 5,6,7,8-tetrahydrofolate:NAD+ oxidoreductase (EC 1.5.1.3), encoded by PGN_RS09780.
- H(+) + NADH(2-) + folate <=> dihydrofolate(2-) + NAD(+) in the intracellular. dihydrofolate:NAD+ oxidoreductase (EC 1.5.1.3), encoded by PGN_RS09780.
- H(+) + dihydrofolate(2-) + NADPH <=> NADP(+) + (6S)-5,6,7,8-tetrahydrofolate in the intracellular. 5,6,7,8-tetrahydrofolate:NADP+ oxidoreductase (EC 1.5.1.3), encoded by PGN_RS09780 or MetaCyc_GC9J_2121_MONOMER.
- H(+) + NADPH + folate <=> dihydrofolate(2-) + NADP(+) in the intracellular. dihydrofolate:NADP+ oxidoreductase (EC 1.5.1.3), encoded by PGN_RS09780.
- (6R)-5,10-methylenetetrahydrofolate + NADP(+) <=> (6R)-5,10-methenyltetrahydrofolate + NADPH in the intracellular. 5,10-methylenetetrahydrofolate:NADP+ oxidoreductase (EC 1.5.1.5), encoded by folD or MetaCyc_GC9J_1242_MONOMER.
- H2O + N(1)-(5-phospho-D-ribosyl)glycinamide(1-) + (6R)-5,10-methenyltetrahydrofolate <=> 2 H(+) + N(2)-formyl-N(1)-(5-phospho-D-ribosyl)glycinamide(2-) + (6S)-5,6,7,8-tetrahydrofolate in the intracellular. R04326 (EC 2.1.2.2), encoded by purN.
- H(+) + N(2)-formyl-N(1)-(5-phospho-D-ribosyl)glycinamide(2-) + (6S)-5,6,7,8-tetrahydrofolate <=> 10-formyltetrahydrofolate(2-) + N(1)-(5-phospho-D-ribosyl)glycinamide(1-) in the intracellular. 10-Formyltetrahydrofolate:5'-phosphoribosylglycinamide formyltransferase (EC 2.1.2.2), encoded by purN or purH or PGN_RS05320 or MetaCyc_GC9J_1759_MONOMER.
- 10-formyltetrahydrofolate(2-) + 5-amino-1-(5-phospho-D-ribosyl)imidazole-4-carboxamide(2-) <=> 5-formamido-1-(5-phospho-D-ribosyl)imidazole-4-carboxamide(2-) + (6S)-5,6,7,8-tetrahydrofolate in the intracellular. 10-Formyltetrahydrofolate:5'-phosphoribosyl-5-amino-4-imidazolecarboxamide formyltransferase (EC 2.1.2.3), encoded by purH or PGN_RS05320 or purN or MetaCyc_GC9J_894_MONOMER.
- (6R)-5,10-methylenetetrahydrofolate + H2O + glycine <=> L-serine + (6S)-5,6,7,8-tetrahydrofolate in the intracellular. 5,10-Methylenetetrahydrofolate:glycine hydroxymethyltransferase (EC 2.1.2.1), encoded by glyA or gcvT or MetaCyc_GC9J_41_MONOMER.
- NH4(+) + dihydrolipoylprotein + (6R)-5,10-methylenetetrahydrofolate <=> (6S)-5,6,7,8-tetrahydrofolate + S(8)-aminomethyldihydrolipoylprotein in the intracellular. S-aminomethyldihydrolipoylprotein:(6S)-tetrahydrofolate aminomethyltransferase (ammonia-forming) (EC 2.1.2.10), encoded by gcvT or glyA.
- L-glutamate + 5-formimidoyltetrahydrofolate(2-) <=> N-formimidoyl-L-glutamate(1-) + (6S)-5,6,7,8-tetrahydrofolate in the intracellular. 5-Formiminotetrahydrofolate:L-glutamate N-formiminotransferase (EC 2.1.2.5, 4.3.1.4), encoded by ftcD.
- H(+) + N-formyl-L-glutamate(2-) + (6S)-5,6,7,8-tetrahydrofolate <=> L-glutamate + 5-Formyltetrahydrofolate in the intracellular. 5-Formyltetrahydrofolate:L-glutamate N-formiminotransferase (EC 2.1.2.5), encoded by ftcD.
- H(+) + ATP + 5-Formyltetrahydrofolate <=> H(+) + (6R)-5,10-methenyltetrahydrofolate + ADP + phosphate in the intracellular. 5-Formyltetrahydrofolate cyclo-ligase (ADP-forming) (EC 6.3.3.2), encoded by PGN_RS08480.
- H2O + (6R)-5,10-methenyltetrahydrofolate <=> H(+) + 10-formyltetrahydrofolate(2-) in the intracellular. 5,10-Methenyltetrahydrofolate 5-hydrolase (decyclizing) (EC 3.5.4.9, 6.3.4.3), encoded by folD or MetaCyc_GC9J_1242_MONOMER or MetaCyc_GC9J_1690_MONOMER.
- (6S)-5,6,7,8-tetrahydrofolate + N-formylmethionyl-tRNA(fMet) <=> 10-formyltetrahydrofolate(2-) + Met-tRNA(Met) in the intracellular. 10-Formyltetrahydrofolate:L-methionyl-tRNA N-formyltransferase (EC 2.1.2.9), encoded by fmt.
- ATP + formate + (6S)-5,6,7,8-tetrahydrofolate <=> 10-formyltetrahydrofolate(2-) + ADP + phosphate in the intracellular. Formate:tetrahydrofolate ligase (ADP-forming) (EC 3.5.4.9, 6.3.4.3), encoded by PGN_RS05320 or purH or purN or MetaCyc_GC9J_1145_MONOMER.
- H2O + 10-formyltetrahydrofolate(2-) <=> H(+) + formate + (6S)-5,6,7,8-tetrahydrofolate in the intracellular. 10-Formyltetrahydrofolate amidohydrolase (EC 3.5.1.10), no gene assigned.
- 2 H(+) + 2 NADH(2-) + folate <=> (6S)-5,6,7,8-tetrahydrofolate + 2 NAD(+) in the intracellular. 5,6,7,8-tetrahydrofolate:NAD+ oxidoreductase (EC 1.5.1.3), encoded by PGN_RS09780.
- (6R)-5,10-methylenetetrahydrofolate + NAD(+) <=> NADH(2-) + (6R)-5,10-methenyltetrahydrofolate in the intracellular. 5,10-methylenetetrahydrofolate:NAD+ oxidoreductase (EC 1.5.1.15, 1.5.1.5), encoded by folD or MetaCyc_GC9J_1242_MONOMER.
- H2O + (6R)-5,10-methenyltetrahydrofolate <=> H(+) + 5-Formyltetrahydrofolate in the intracellular. S-Aminomethyldihydrolipoylprotein:(6S)-tetrahydrofolate aminomethyltransferase (ammonia-forming) (EC 2.1.2.10), encoded by gcvT.
- H(+) + NADH(2-) + (6R)-5,10-methylenetetrahydrofolate <=> 5-methyltetrahydrofolate(2-) + NAD(+) in the intracellular. 5-methyltetrahydrofolate:NAD+ oxidoreductase (EC 1.5.1.20), no gene assigned.
- 2 H(+) + 2 reduced ferredoxin + (6R)-5,10-methylenetetrahydrofolate <=> 2 oxidized ferredoxin + 5-methyltetrahydrofolate(2-) in the intracellular. 5-methyltetrahydrofolate:ferredoxin oxidoreductase (EC 1.5.7.1), no gene assigned.
- H(+) + 5-methyltetrahydrofolate(2-) + dimethyl sulfide <=> trimethylsulfonium + (6S)-5,6,7,8-tetrahydrofolate in the intracellular. Trimethylsulfonium:tetrahydrofolate N-methyltransferase (EC 2.1.1.19), no gene assigned.
- 2 H(+) + 2 NADPH + folate <=> 2 NADP(+) + (6S)-5,6,7,8-tetrahydrofolate in the intracellular. 5,6,7,8-tetrahydrofolate:NADP+ oxidoreductase (EC 1.5.1.3), encoded by PGN_RS09780.
- glycine + 5-formimidoyltetrahydrofolate(2-) <=> N-formimidoylglycine zwitterion + (6S)-5,6,7,8-tetrahydrofolate in the intracellular. 5-Formiminotetrahydrofolate:glycine N-formiminotransferase (EC 2.1.2.4), encoded by ftcD.
- D-alanine zwitterion + (6R)-5,10-methylenetetrahydrofolate + H2O <=> 2-methylserine zwitterion + (6S)-5,6,7,8-tetrahydrofolate in the intracellular. 5,10-Methylenetetrahydrofolate:D-alanine 2-hydroxymethyltransferase (EC 2.1.2.7), encoded by glyA or gcvT.
- L-methionine zwitterion + (6S)-5,6,7,8-tetrahydrofolate <=> homocysteine zwitterion + 5-methyltetrahydrofolate(2-) in the intracellular. 5-Methyltetrahydrofolate:L-homocysteine S-methyltransferase (EC 2.1.1.13, 2.1.1.14), no gene assigned.

Genes: purN, purH, PGN_RS05320, MetaCyc_GC9J_1759_MONOMER, MetaCyc_GC9J_894_MONOMER, PGN_RS09785, MetaCyc_GC9J_2122_MONOMER, glyA, gcvT, MetaCyc_GC9J_41_MONOMER, ftcD, PGN_RS09780, MetaCyc_GC9J_2121_MONOMER, folD, MetaCyc_GC9J_1242_MONOMER, MetaCyc_GC9J_1690_MONOMER, PGN_RS08480, fmt, MetaCyc_GC9J_1145_MONOMER